Cardiolipin Biosynthesis CL(8:0/a-17:0/19:0/21:0) (SMP0418440)

Organism: Mus musculus
Category: Metabolite Pathway / Metabolic

Description
Cardiolipin (CL) is an important component of the inner mitochondrial membrane where it constitutes about 20% of the total lipid composition. It is essential for the optimal function of numerous enzymes that are involved in mitochondrial energy metabolism (Wikipedia). Cardiolipin biosynthesis occurs mainly in the mitochondria, but there also exists an alternative synthesis route for CDP-diacylglycerol that takes place in the endoplasmic reticulum. This second route may supplement this pathway. All membrane-localized enzymes are coloured dark green in the image. First, dihydroxyacetone phosphate (or glycerone phosphate) from glycolysis is used by the cytosolic enzyme glycerol-3-phosphate dehydrogenase [NAD(+)] to synthesize sn-glycerol 3-phosphate. Second, the mitochondrial outer membrane enzyme glycerol-3-phosphate acyltransferase esterifies an acyl-group to the sn-1 position of sn-glycerol 3-phosphate to form 1-acyl-sn-glycerol 3-phosphate (lysophosphatidic acid or LPA). Third, the enzyme 1-acyl-sn-glycerol-3-phosphate acyltransferase converts LPA into phosphatidic acid (PA or 1,2-diacyl-sn-glycerol 3-phosphate) by esterifying an acyl-group to the sn-2 position of the glycerol backbone. PA is then transferred to the inner mitochondrial membrane to continue cardiolipin synthesis. Fourth, magnesium-dependent phosphatidate cytidylyltransferase catalyzes the conversion of PA into CDP-diacylglycerol. Fifth, CDP-diacylglycerol--glycerol-3-phosphate 3-phosphatidyltransferase synthesizes phosphatidylglycerophosphate (PGP). Sixth, phosphatidylglycerophosphatase and protein-tyrosine phosphatase dephosphorylates PGP to form phosphatidylglycerol (PG). Last, cardiolipin synthase catalyzes the synthesis of cardiolipin by transferring a phosphatidyl group from a second CDP-diacylglycerol to PG. It requires a divalent metal cation cofactor.

Reactions among these elements
1. Dihydroxyacetone phosphate + NADH => Glycerol 3-phosphate + NAD; enzyme: Glycerol-3-phosphate dehydrogenase [NAD(+)], cytoplasmic (Gpd1)
2. Octanoyl-CoA + Glycerol 3-phosphate => Coenzyme A + LysoPA(8:0/0:0); enzyme: Glycerol-3-phosphate acyltransferase (Gpam)
3. LysoPA(8:0/0:0) + Anteisoheptadecanoyl-CoA => Coenzyme A + PA(8:0/a-17:0); enzyme: 1-Acyl-sn-glycerol-3-phosphate acyltransferase epsilon

Proteins
Glycerol-3-phosphate dehydrogenase [NAD(+)], cytoplasmic (Gpd1, P13707); Glycerol-3-phosphate dehydrogenase [NAD(+)], cytoplasmic (Gpd1, Q5DTS5); 1-Acyl-sn-glycerol-3-phosphate acyltransferase epsilon (Agpat5, Q9D1E8); 1-acyl-sn-glycerol-3-phosphate acyltransferase epsilon (Agpat5, Q8CGN6); Phosphatidate cytidylyltransferase 2 (Cds2, Q99L43); Phosphatidate cytidylyltransferase 2 (Cds2, Q6NSU1); CDP-diacylglycerol--glycerol-3-phosphate 3-phosphatidyltransferase, mitochondrial (Pgs1, Q8BHF7); CDP-diacylglycerol--glycerol-3-phosphate 3-phosphatidyltransferase, mitochondrial (Pgs1, Q8R4R7); Phosphatidylglycerophosphatase and protein-tyrosine phosphatase 1 (Ptpmt1, Q66GT5); Phosphatidylglycerophosphatase and protein-tyrosine phosphatase 1 (Ptpmt1, Q9D622); Glycerol-3-phosphate acyltransferase; Cardiolipin synthase

Genes in the diagram
Gpam, Crls1

Metabolites
Anteisoheptadecanoyl-CoA; Coenzyme A; Cytidine monophosphate; Cytidine triphosphate; Dihydroxyacetone phosphate; Glycerol 3-phosphate; Hydrogen Ion; LysoPA(8:0/0:0); NAD; NADH; Octanoyl-CoA; PA(8:0/a-17:0); PG(16:0/16:0); Phosphate; Pyrophosphate; Water

References
PMID 3027100, PMID 3755721, PMID 3015943, PMID 1721057, PMID 16682971, PMID 16141072